Pathway: Lipoic acid metabolism - Sinorhizobium fredii USDA 257
KEGG pathway sfd00785
Organism: Sinorhizobium fredii USDA 257 (Prokaryotes > Bacteria > Alphaproteobacteria > Sinorhizobium)
Projected from a reference pathway through KEGG orthologs, so not all of it need apply to this organism.
Class: Metabolism > Metabolism of cofactors and vitamins

Pyruvate oxidation, pyruvate => acetyl-CoA (module M00307, complete in this genome)
1. Pyruvate + Thiamin diphosphate => 2-(alpha-Hydroxyethyl)thiamine diphosphate. Pyruvate + Thiamin diphosphate <=> 2-(alpha-Hydroxyethyl)thiamine diphosphate + CO2 (R00014, EC 1.2.4.1). Catalysed by pyruvate dehydrogenase E1 component subunit alpha: pdhA1 (USDA257_c19150), pdhA2 (USDA257_c34810); pyruvate dehydrogenase E1 component subunit beta: pdhB (USDA257_c34820).
2. 2-(alpha-Hydroxyethyl)thiamine diphosphate + Enzyme N6-(lipoyl)lysine <=> [Dihydrolipoyllysine-residue acetyltransferase] S-acetyldihydrolipoyllysine + Thiamin diphosphate (R03270, EC 1.2.4.1). Catalysed by pyruvate dehydrogenase E1 component subunit alpha: pdhA1, pdhA2; pyruvate dehydrogenase E1 component subunit beta: pdhB.
3. [Dihydrolipoyllysine-residue acetyltransferase] S-acetyldihydrolipoyllysine => Acetyl-CoA + Enzyme N6-(dihydrolipoyl)lysine. Acetyl-CoA + Enzyme N6-(dihydrolipoyl)lysine <=> CoA + [Dihydrolipoyllysine-residue acetyltransferase] S-acetyldihydrolipoyllysine (R02569, EC 2.3.1.12). Catalysed by pyruvate dehydrogenase E2 component (dihydrolipoyllysine-residue acetyltransferase): acoC1 (USDA257_c17940), acoC2 (USDA257_c18040), acoC3 (USDA257_c18140), pdhC1 (USDA257_c18880), pdhC2 (USDA257_c34830).
  Alternative to steps 1-3: Pyruvate => Acetyl-CoA. Pyruvate + CoA + NAD+ <=> Acetyl-CoA + CO2 + NADH + H+ (R00209, EC 1.2.1.104). Catalysed by pyruvate dehydrogenase E1 component subunit alpha: pdhA1, pdhA2; pyruvate dehydrogenase E1 component subunit beta: pdhB; dihydrolipoyl dehydrogenase: lpdA1 (USDA257_c18870), lpd3 (USDA257_c31420), lpdA2 (USDA257_c34860), lpdV (USDA257_c54080), lpd (USDA257_c55720); pyruvate dehydrogenase E2 component (dihydrolipoyllysine-residue acetyltransferase): acoC1, acoC2, acoC3, pdhC1, pdhC2.
4. Enzyme N6-(dihydrolipoyl)lysine <=> Enzyme N6-(lipoyl)lysine. Enzyme N6-(dihydrolipoyl)lysine + NAD+ <=> Enzyme N6-(lipoyl)lysine + NADH + H+ (R07618, EC 1.8.1.4). Catalysed by dihydrolipoyl dehydrogenase: lpdA1, lpd3, lpdA2, lpdV, lpd.

Lipoic acid biosynthesis, plants and bacteria, octanoyl-ACP => dihydrolipoyl-E2/H (module M00881, complete in this genome)
1. Octanoyl-[acp] => [Lipoyl-carrier protein E2]-N6-octanoyl-L-lysine. Octanoyl-[acp] + Lipoyl-carrier protein E2 <=> [Lipoyl-carrier protein E2]-N6-octanoyl-L-lysine + Acyl-carrier protein (R12427, EC 2.3.1.181). Catalysed by lipoyl(octanoyl) transferase: lipB1 (USDA257_c34300).
2. [Lipoyl-carrier protein E2]-N6-octanoyl-L-lysine => Enzyme N6-(dihydrolipoyl)lysine. [Lipoyl-carrier protein E2]-N6-octanoyl-L-lysine + [Fe-S] cluster scaffold protein carrying a [4Fe-4S]2+ cluster + 2 S-Adenosyl-L-methionine + 2 Reduced [2Fe-2S] ferredoxin + 8 H+ <=> Enzyme N6-(dihydrolipoyl)lysine + [Fe-S] cluster scaffold protein + 2 Hydrogen sulfide + 4 Fe2+ + 2 L-Methionine + 2 5'-Deoxyadenosine + 2 Oxidized [2Fe-2S] ferredoxin (R12423, EC 2.8.1.8). Catalysed by lipoyl synthase: lipA2 (USDA257_c17680), lipA3 (USDA257_c34880).
3. From the substrate of step 1: Octanoyl-[acp] => [Glycine cleavage system H]-N6-octanoyl-L-lysine. Octanoyl-[acp] + Glycine cleavage system H <=> [Glycine cleavage system H]-N6-octanoyl-L-lysine + Acyl-carrier protein (R12428, EC 2.3.1.181). Catalysed by lipoyl(octanoyl) transferase: lipB1.
4. [Glycine cleavage system H]-N6-octanoyl-L-lysine => Dihydrolipoylprotein. [Glycine cleavage system H]-N6-octanoyl-L-lysine + [Fe-S] cluster scaffold protein carrying a [4Fe-4S]2+ cluster + 2 S-Adenosyl-L-methionine + 2 Reduced [2Fe-2S] ferredoxin + 8 H+ <=> Dihydrolipoylprotein + [Fe-S] cluster scaffold protein + 2 Hydrogen sulfide + 4 Fe2+ + 2 L-Methionine + 2 5'-Deoxyadenosine + 2 Oxidized [2Fe-2S] ferredoxin (R12424, EC 2.8.1.8). Catalysed by lipoyl synthase: lipA2, lipA3.

Glycine cleavage system (module M00621, complete in this genome)
1. Glycine + Lipoylprotein <=> [Protein]-S8-aminomethyldihydrolipoyllysine + CO2 (R03425, EC 1.4.4.2). Catalysed by glycine cleavage system P protein (glycine dehydrogenase): gcvP (USDA257_c38070).
2. [Protein]-S8-aminomethyldihydrolipoyllysine + Tetrahydrofolate <=> Dihydrolipoylprotein + 5,10-Methylenetetrahydrofolate + Ammonia (R04125, EC 2.1.2.10). Catalysed by glycine cleavage system T protein (aminomethyltransferase): gcvT3 (USDA257_c38090).
3. Dihydrolipoylprotein <=> Lipoylprotein. Dihydrolipoylprotein + NAD+ <=> Lipoylprotein + NADH + H+ (R03815, EC 1.8.1.4). Catalysed by dihydrolipoyl dehydrogenase: lpdA1, lpd3, lpdA2, lpdV, lpd.
4. From the substrate of step 2: Glycine + Tetrahydrofolate => Ammonia + 5,10-Methylenetetrahydrofolate. Glycine + Tetrahydrofolate + NAD+ <=> 5,10-Methylenetetrahydrofolate + Ammonia + CO2 + NADH + H+ (R01221, EC 1.4.1.27). Catalysed by glycine cleavage system P protein (glycine dehydrogenase): gcvP; dihydrolipoyl dehydrogenase: lpdA1, lpd3, lpdA2, lpdV, lpd; glycine cleavage system T protein (aminomethyltransferase): gcvT3; glycine cleavage system H protein: gcvH (USDA257_c38080).

Further reactions
  Links Enzyme N6-(dihydrolipoyl)lysine + 2-Methylpropanoyl-CoA and [Dihydrolipoyllysine-residue (2-methylpropanoyl)transferase] S-(2-methylpropanoyl)dihydrolipoyllysine. 2-Methylpropanoyl-CoA + Enzyme N6-(dihydrolipoyl)lysine <=> CoA + [Dihydrolipoyllysine-residue (2-methylpropanoyl)transferase] S-(2-methylpropanoyl)dihydrolipoyllysine (R02662, EC 2.3.1.168). Catalysed by 2-oxoisovalerate dehydrogenase E2 component (dihydrolipoyl transacylase): bkdB (USDA257_c54070).
  Links Enzyme N6-(dihydrolipoyl)lysine + (S)-2-Methylbutanoyl-CoA and [Dihydrolipoyllysine-residue (2-methylpropanoyl)transferase] S-(2-methylbutanoyl)dihydrolipoyllysine. (S)-2-Methylbutanoyl-CoA + Enzyme N6-(dihydrolipoyl)lysine <=> CoA + [Dihydrolipoyllysine-residue (2-methylpropanoyl)transferase] S-(2-methylbutanoyl)dihydrolipoyllysine (R03174, EC 2.3.1.168). Catalysed by 2-oxoisovalerate dehydrogenase E2 component (dihydrolipoyl transacylase): bkdB.
  Links Enzyme N6-(dihydrolipoyl)lysine + 3-Methylbutanoyl-CoA and [Dihydrolipoyllysine-residue (2-methylpropanoyl)transferase] S-(3-methylbutanoyl)dihydrolipoyllysine. 3-Methylbutanoyl-CoA + Enzyme N6-(dihydrolipoyl)lysine <=> CoA + [Dihydrolipoyllysine-residue (2-methylpropanoyl)transferase] S-(3-methylbutanoyl)dihydrolipoyllysine (R04097, EC 2.3.1.168). Catalysed by 2-oxoisovalerate dehydrogenase E2 component (dihydrolipoyl transacylase): bkdB.
  2-Oxoglutarate + Thiamin diphosphate => 3-Carboxy-1-hydroxypropyl-ThPP. 2-Oxoglutarate + Thiamin diphosphate <=> 3-Carboxy-1-hydroxypropyl-ThPP + CO2 (R00621, EC 1.2.4.2). Catalysed by 2-oxoglutarate dehydrogenase E1 component: sucA (USDA257_c55770).
  3-Carboxy-1-hydroxypropyl-ThPP + Enzyme N6-(lipoyl)lysine <=> [Dihydrolipoyllysine-residue succinyltransferase] S-succinyldihydrolipoyllysine + Thiamin diphosphate (R03316, EC 1.2.4.2). Catalysed by 2-oxoglutarate dehydrogenase E1 component: sucA.
  Links Thiamin diphosphate + 3-Methyl-2-oxobutanoic acid and 2-Methyl-1-hydroxypropyl-ThPP. 3-Methyl-2-oxobutanoic acid + Thiamin diphosphate <=> 2-Methyl-1-hydroxypropyl-ThPP + CO2 (R07599, EC 1.2.4.4). Catalysed by 2-oxoisovalerate dehydrogenase E1 component subunit alpha: bkdA1 (USDA257_c54050); 2-oxoisovalerate dehydrogenase E1 component subunit beta: bkdA2 (USDA257_c54060); 2-oxoisovalerate dehydrogenase E1 component: USDA257_c31440.
  Links 2-Methyl-1-hydroxypropyl-ThPP + Enzyme N6-(lipoyl)lysine and Thiamin diphosphate + [Dihydrolipoyllysine-residue (2-methylpropanoyl)transferase] S-(2-methylpropanoyl)dihydrolipoyllysine. 2-Methyl-1-hydroxypropyl-ThPP + Enzyme N6-(lipoyl)lysine <=> [Dihydrolipoyllysine-residue (2-methylpropanoyl)transferase] S-(2-methylpropanoyl)dihydrolipoyllysine + Thiamin diphosphate (R07600, EC 1.2.4.4). Catalysed by 2-oxoisovalerate dehydrogenase E1 component subunit alpha: bkdA1; 2-oxoisovalerate dehydrogenase E1 component subunit beta: bkdA2; 2-oxoisovalerate dehydrogenase E1 component: USDA257_c31440.
  Links Thiamin diphosphate + 4-Methyl-2-oxopentanoate and 3-Methyl-1-hydroxybutyl-ThPP. 4-Methyl-2-oxopentanoate + Thiamin diphosphate <=> 3-Methyl-1-hydroxybutyl-ThPP + CO2 (R07601, EC 1.2.4.4). Catalysed by 2-oxoisovalerate dehydrogenase E1 component subunit alpha: bkdA1; 2-oxoisovalerate dehydrogenase E1 component subunit beta: bkdA2; 2-oxoisovalerate dehydrogenase E1 component: USDA257_c31440.
  Links 3-Methyl-1-hydroxybutyl-ThPP + Enzyme N6-(lipoyl)lysine and Thiamin diphosphate + [Dihydrolipoyllysine-residue (2-methylpropanoyl)transferase] S-(3-methylbutanoyl)dihydrolipoyllysine. 3-Methyl-1-hydroxybutyl-ThPP + Enzyme N6-(lipoyl)lysine <=> [Dihydrolipoyllysine-residue (2-methylpropanoyl)transferase] S-(3-methylbutanoyl)dihydrolipoyllysine + Thiamin diphosphate (R07602, EC 1.2.4.4). Catalysed by 2-oxoisovalerate dehydrogenase E1 component subunit alpha: bkdA1; 2-oxoisovalerate dehydrogenase E1 component subunit beta: bkdA2; 2-oxoisovalerate dehydrogenase E1 component: USDA257_c31440.
  Links Thiamin diphosphate + (S)-3-Methyl-2-oxopentanoic acid and 2-Methyl-1-hydroxybutyl-ThPP. (S)-3-Methyl-2-oxopentanoic acid + Thiamin diphosphate <=> 2-Methyl-1-hydroxybutyl-ThPP + CO2 (R07603, EC 1.2.4.4). Catalysed by 2-oxoisovalerate dehydrogenase E1 component subunit alpha: bkdA1; 2-oxoisovalerate dehydrogenase E1 component subunit beta: bkdA2; 2-oxoisovalerate dehydrogenase E1 component: USDA257_c31440.
  Links 2-Methyl-1-hydroxybutyl-ThPP + Enzyme N6-(lipoyl)lysine and Thiamin diphosphate + [Dihydrolipoyllysine-residue (2-methylpropanoyl)transferase] S-(2-methylbutanoyl)dihydrolipoyllysine. 2-Methyl-1-hydroxybutyl-ThPP + Enzyme N6-(lipoyl)lysine <=> [Dihydrolipoyllysine-residue (2-methylpropanoyl)transferase] S-(2-methylbutanoyl)dihydrolipoyllysine + Thiamin diphosphate (R07604, EC 1.2.4.4). Catalysed by 2-oxoisovalerate dehydrogenase E1 component subunit alpha: bkdA1; 2-oxoisovalerate dehydrogenase E1 component subunit beta: bkdA2; 2-oxoisovalerate dehydrogenase E1 component: USDA257_c31440.
  [Dihydrolipoyllysine-residue succinyltransferase] S-glutaryldihydrolipoyllysine => Enzyme N6-(dihydrolipoyl)lysine + Glutaryl-CoA. Glutaryl-CoA + Enzyme N6-(dihydrolipoyl)lysine <=> CoA + [Dihydrolipoyllysine-residue succinyltransferase] S-glutaryldihydrolipoyllysine (R02571, EC 2.3.1.61). Catalysed by 2-oxoglutarate dehydrogenase E2 component (dihydrolipoamide succinyltransferase): sucB1 (USDA257_c31430), sucB2 (USDA257_c55760).
  [Dihydrolipoyllysine-residue succinyltransferase] S-succinyldihydrolipoyllysine => Succinyl-CoA + Enzyme N6-(dihydrolipoyl)lysine. Succinyl-CoA + Enzyme N6-(dihydrolipoyl)lysine <=> CoA + [Dihydrolipoyllysine-residue succinyltransferase] S-succinyldihydrolipoyllysine (R02570, EC 2.3.1.61). Catalysed by 2-oxoglutarate dehydrogenase E2 component (dihydrolipoamide succinyltransferase): sucB1, sucB2.

Modules complete in this genome
  Glycine cleavage system (M00621)
  Pyruvate oxidation, pyruvate => acetyl-CoA (M00307)
  Lipoic acid biosynthesis, plants and bacteria, octanoyl-ACP => dihydrolipoyl-E2/H (M00881)
